Biosynthesis of nucleotide sugars - Neogale vison (American mink)
KEGG pathway nvs01250
Organism: Neogale vison (American mink) (Eukaryotes > Animals > Mammals > Carnivora)
The steps and any description are KEGG's general ones. This genome's genes are matched to them by orthology.
Class: Pathway map

[CMP-Neu5Ac/Neu5Gc biosynthesis, animals, UDP-GlcNAc => CMP-Neu5Ac => CMP-Neu5Gc (module M00955, complete in this genome)]
1. UDP-N-acetyl-alpha-D-glucosamine => N-Acetyl-D-mannosamine. UDP-N-acetyl-alpha-D-glucosamine + H2O <=> N-Acetyl-D-mannosamine + UDP (R00414, EC 3.2.1.183). Catalysed by bifunctional UDP-N-acetylglucosamine 2-epimerase / N-acetylmannosamine kinase: GNE (122917463).
2. N-Acetyl-D-mannosamine => N-Acetyl-D-mannosamine 6-phosphate. ATP + N-Acetyl-D-mannosamine <=> ADP + N-Acetyl-D-mannosamine 6-phosphate (R02705, EC 2.7.1.60). Catalysed by bifunctional UDP-N-acetylglucosamine 2-epimerase / N-acetylmannosamine kinase: GNE.
3. N-Acetyl-D-mannosamine 6-phosphate => N-Acetylneuraminate 9-phosphate. N-Acetylneuraminate 9-phosphate + Orthophosphate <=> N-Acetyl-D-mannosamine 6-phosphate + Phosphoenolpyruvate + H2O (R04435, EC 2.5.1.56, 2.5.1.57). Catalysed by sialic acid synthase: NANS (122917426).
4. N-Acetylneuraminate 9-phosphate => N-Acetylneuraminate. N-Acetylneuraminate 9-phosphate + H2O <=> N-Acetylneuraminate + Orthophosphate (R01805, EC 3.1.3.29). Catalysed by N-acylneuraminate-9-phosphatase: NANP (122916437).
5. N-Acetylneuraminate <=> CMP-N-acetylneuraminate. CTP + N-Acetylneuraminate <=> Diphosphate + CMP-N-acetylneuraminate (R01117, EC 2.7.7.43). Catalysed by N-acylneuraminate/3-deoxy-D-glycero-D-galacto-nononate cytidylyltransferase: CMAS (122891491).
6. CMP-N-acetylneuraminate <=> CMP-N-glycoloylneuraminate. Reaction R01115. No gene is listed for this step.

[UDP-GlcNAc biosynthesis, eukaryotes, Fru-6P => UDP-GlcNAc (module M00892, complete in this genome)]
1. D-Fructose 6-phosphate => D-Glucosamine 6-phosphate. L-Glutamine + D-Fructose 6-phosphate <=> L-Glutamate + D-Glucosamine 6-phosphate (R00768, EC 2.6.1.16). Catalysed by glutamine---fructose-6-phosphate transaminase (isomerizing): GFPT1 (122914949), GFPT2 (122915639).
2. D-Glucosamine 6-phosphate => N-Acetyl-D-glucosamine 6-phosphate. Acetyl-CoA + D-Glucosamine 6-phosphate <=> CoA + N-Acetyl-D-glucosamine 6-phosphate (R02058, EC 2.3.1.4). Catalysed by glucosamine-phosphate N-acetyltransferase: GNPNAT1 (122894068).
3. N-Acetyl-D-glucosamine 6-phosphate <=> N-Acetyl-alpha-D-glucosamine 1-phosphate (R08193, EC 5.4.2.3). Catalysed by phosphoacetylglucosamine mutase: PGM3 (122905053).
4. N-Acetyl-alpha-D-glucosamine 1-phosphate => UDP-N-acetyl-alpha-D-glucosamine. UTP + N-Acetyl-alpha-D-glucosamine 1-phosphate <=> Diphosphate + UDP-N-acetyl-alpha-D-glucosamine (R00416, EC 2.7.7.23). Catalysed by UDP-N-acetylglucosamine/UDP-N-acetylgalactosamine diphosphorylase: UAP1L1 (122917074), UAP1 (122918389).

[UDP-Glc biosynthesis, Glc => UDP-Glc (module M00549, complete in this genome)]
1. alpha-D-Glucose => alpha-D-Glucose 6-phosphate. ATP + alpha-D-Glucose <=> ADP + alpha-D-Glucose 6-phosphate (R01786, EC 2.7.1.1, 2.7.1.2). Catalysed by hexokinase: HK3 (122892422), HKDC1 (122900744), HK1 (122900745), HK2 (122915030); glucokinase: GCK (122905382).
2. alpha-D-Glucose 6-phosphate => D-Glucose 1-phosphate. D-Glucose 1-phosphate <=> alpha-D-Glucose 6-phosphate (R00959, EC 5.4.2.2). Catalysed by phosphoglucomutase: PGM1 (122900045); phosphoglucomutase / phosphopentomutase: PGM2 (122889521).
3. D-Glucose 1-phosphate => UDP-glucose. UTP + D-Glucose 1-phosphate <=> Diphosphate + UDP-glucose (R00289, EC 2.7.7.9). Catalysed by UTP--glucose-1-phosphate uridylyltransferase: UGP2 (122916528).

[GDP-Man biosynthesis, Man => GDP-Man (module M01015, complete in this genome)]
1. D-Mannose => D-Mannose 6-phosphate. ATP + D-Mannose <=> ADP + D-Mannose 6-phosphate (R01326, EC 2.7.1.1). Catalysed by hexokinase: HK3, HKDC1, HK1, HK2.
2. D-Mannose 6-phosphate <=> D-Mannose 1-phosphate (R01818, EC 5.4.2.8). Catalysed by phosphomannomutase: PMM1 (122891607), PMM2 (122896001).
3. D-Mannose 1-phosphate => GDP-mannose. GTP + D-Mannose 1-phosphate <=> Diphosphate + GDP-mannose (R00885, EC 2.7.7.13). Catalysed by mannose-1-phosphate guanylyltransferase: GMPPA (122902343), GMPPB (122909422).

[UDP-Gal biosynthesis, Gal => UDP-Gal (module M00554, complete in this genome)]
1. alpha-D-Galactose => alpha-D-Galactose 1-phosphate. ATP + alpha-D-Galactose <=> ADP + alpha-D-Galactose 1-phosphate (R01092, EC 2.7.1.6). Catalysed by galactokinase: GALK1 (122905981).
2. alpha-D-Galactose 1-phosphate => UDP-alpha-D-galactose. UDP-glucose + alpha-D-Galactose 1-phosphate <=> D-Glucose 1-phosphate + UDP-alpha-D-galactose (R00955, EC 2.7.7.12). Catalysed by UDPglucose--hexose-1-phosphate uridylyltransferase: GALT (122917507).

[GDP-L-Fuc biosynthesis, GDP-Man => GDP-L-Fuc (module M01016, complete in this genome)]
1. GDP-mannose => GDP-4-dehydro-6-deoxy-D-mannose. GDP-mannose <=> GDP-4-dehydro-6-deoxy-D-mannose + H2O (R00888, EC 4.2.1.47). Catalysed by GDPmannose 4,6-dehydratase: GMDS (122912299).
2. GDP-4-dehydro-6-deoxy-D-mannose => GDP-L-fucose. GDP-L-fucose + NADP+ <=> GDP-4-dehydro-6-deoxy-D-mannose + NADPH + H+ (R05692, EC 1.1.1.271). Catalysed by GDP-L-fucose synthase: GFUS (122904248).

[GDP-L-Fuc biosynthesis, L-Fuc => GDP-L-Fuc (module M01001, complete in this genome)]
1. L-Fucose => L-Fucose 1-phosphate. ATP + L-Fucose <=> ADP + L-Fucose 1-phosphate (R03161, EC 2.7.1.52). Catalysed by fucokinase: FCSK (122911255).
2. L-Fucose 1-phosphate => GDP-L-fucose. GTP + L-Fucose 1-phosphate <=> Diphosphate + GDP-L-fucose (R01951, EC 2.7.7.30). Catalysed by fucose-1-phosphate guanylyltransferase: 122900093.

[UDP-Xyl/L-Ara biosynthesis, UDP-Glc => UDP-Xyl => UDP-L-Ala (module M00997, partly present)]
1. UDP-glucose => UDP-glucuronate. UDP-glucose + H2O + 2 NAD+ <=> UDP-glucuronate + 2 NADH + 2 H+ (R00286, EC 1.1.1.22). Catalysed by UDPglucose 6-dehydrogenase: UGDH (122889386).
2. UDP-glucuronate => UDP-D-xylose. UDP-glucuronate <=> UDP-D-xylose + CO2 (R01384, EC 4.1.1.35). Catalysed by UDP-glucuronate decarboxylase: UXS1 (122916412).
3. UDP-D-xylose <=> UDP-L-arabinose. Reaction R01473. No gene is listed for this step.

[Further reactions]
- dTDP-glucose => dTDP-4-oxo-6-deoxy-D-glucose. dTDP-glucose <=> dTDP-4-oxo-6-deoxy-D-glucose + H2O (R06513, EC 4.2.1.46). Catalysed by dTDP-glucose 4,6-dehydratase: TGDS (122907185).
- D-Fructose 6-phosphate <=> D-Mannose 6-phosphate. D-Mannose 6-phosphate <=> D-Fructose 6-phosphate (R00772, EC 5.3.1.8). Catalysed by mannose-6-phosphate isomerase: MPI (122894406).
- N-Acetyl-alpha-D-galactosamine 1-phosphate => UDP-N-acetyl-D-galactosamine. UTP + N-Acetyl-alpha-D-galactosamine 1-phosphate <=> Diphosphate + UDP-N-acetyl-D-galactosamine (R10183, EC 2.7.7.83). Catalysed by UDP-N-acetylglucosamine/UDP-N-acetylgalactosamine diphosphorylase: UAP1L1, UAP1.
- D-Mannose 6-phosphate => 3-Deoxy-D-glycero-D-galacto-non-2-ulopyranosonate 9-phosphate. Phosphoenolpyruvate + D-Mannose 6-phosphate + H2O <=> 3-Deoxy-D-glycero-D-galacto-non-2-ulopyranosonate 9-phosphate + Orthophosphate (R11439, EC 2.5.1.132). Catalysed by sialic acid synthase: NANS.
- 3-Deoxy-D-glycero-D-galacto-non-2-ulopyranosonate => CMP-3-deoxy-D-glycero-D-galacto-non-2-ulopyranosonate. CTP + 3-Deoxy-D-glycero-D-galacto-non-2-ulopyranosonate <=> Diphosphate + CMP-3-deoxy-D-glycero-D-galacto-non-2-ulopyranosonate (R11441, EC 2.7.7.92). Catalysed by N-acylneuraminate/3-deoxy-D-glycero-D-galacto-nononate cytidylyltransferase: CMAS.
- myo-Inositol => D-Glucuronate. myo-Inositol + Oxygen <=> D-Glucuronate + H2O (R01184, EC 1.13.99.1). Catalysed by inositol oxygenase: MIOX (122892006).
- N-Acetyl-D-glucosamine => N-Acetyl-D-glucosamine 6-phosphate. ATP + N-Acetyl-D-glucosamine <=> ADP + N-Acetyl-D-glucosamine 6-phosphate (R01201, EC 2.7.1.59). Catalysed by N-acetylglucosamine kinase: NAGK (122914972).
- UDP-glucose <=> UDP-alpha-D-galactose (R00291, EC 5.1.3.2). Catalysed by UDP-glucose 4-epimerase: GALE (122899566).
- alpha-D-Glucose 6-phosphate <=> D-Fructose 6-phosphate (R13199, EC 5.3.1.9). Catalysed by glucose-6-phosphate isomerase: 122890937, GPI (122911524).
- D-Fructose => D-Fructose 6-phosphate. ATP + D-Fructose <=> ADP + D-Fructose 6-phosphate (R00760, EC 2.7.1.1). Catalysed by hexokinase: HK3, HKDC1, HK1, HK2.
- D-Glucosamine => D-Glucosamine 6-phosphate. ATP + D-Glucosamine <=> ADP + D-Glucosamine 6-phosphate (R01961, EC 2.7.1.1). Catalysed by hexokinase: HK3, HKDC1, HK1, HK2.
- N-Acetyl-D-galactosamine => N-Acetyl-alpha-D-galactosamine 1-phosphate. N-Acetyl-D-galactosamine + ATP <=> N-Acetyl-alpha-D-galactosamine 1-phosphate + ADP (R08967, EC 2.7.1.157). Catalysed by N-acetylgalactosamine kinase: GALK2 (122893728).

[Modules complete in this genome]
- UDP-Glc biosynthesis, Glc => UDP-Glc (M00549)
- UDP-Gal biosynthesis, Gal => UDP-Gal (M00554)
- UDP-GlcNAc biosynthesis, eukaryotes, Fru-6P => UDP-GlcNAc (M00892)
- CMP-Neu5Ac/Neu5Gc biosynthesis, animals, UDP-GlcNAc => CMP-Neu5Ac => CMP-Neu5Gc (M00955)
- GDP-L-Fuc biosynthesis, GDP-Man => GDP-L-Fuc (M01016)
- UDP-GlcNAc biosynthesis, GlcNAc => UDP-GlcNAc (M01003)
- GDP-Man biosynthesis, Man => GDP-Man (M01015)
- GDP-L-Fuc biosynthesis, L-Fuc => GDP-L-Fuc (M01001)
- GDP-Man biosynthesis, Fru-6P => GDP-Man (M01000)
